Path2Models BMID000000140326: Porphyrin and chlorophyll metabolism
Organism: Kosmotoga olearia (strain TBF 19.5.1)
24 reactions and 24 genes.
The model assigns no subsystems; reactions are grouped by the KEGG pathway of their KEGG reaction, so a group may be only a fragment of its pathway. Arrows are two-way because the pipeline did not curate directions.

reaction | equation | compartment | EC | gene rule | PMID
ATP:cob(I)yrinic acid-a,c-diamide Cobeta-adenosyltransferase | H(+) + ATP + Cob(I)yrinate a,c diamide ⇌ adenosylcob(III)yrinate a,c-diamide + triphosphate(4-) | intracellular | 2.5.1.17 | Kole_0599 | -
R05225 | 4 H(+) + 4 ADP + adenosylcobyrate + 4 L-glutamate + 4 phosphate ⇌ adenosylcob(III)yrinate a,c-diamide + 4 H2O + 4 ATP + 4 L-glutamine zwitterion | intracellular | 6.3.5.10 | - | -
R05224 | 2 H2O + 2 ATP + 2 L-glutamine zwitterion + hydrogenobyrinate ⇌ 2 H(+) + 2 ADP + 2 L-glutamate + 2 phosphate + hydrogenobyrinate a,c-diamide | intracellular | 6.3.5.9 | MetaCyc_GHRV_1151_MONOMER or MetaCyc_GHRV_1152_MONOMER or MetaCyc_GHRV_1487_MONOMER | -
L-glutamate:tRNA(Glu) ligase (AMP-forming) | ATP + L-glutamate + tRNA(Glu) ⇌ diphosphate(3-) + AMP + L-glutamyl-tRNA(Glu) | intracellular | 6.1.1.17, 6.1.1.24 | Kole_1950 or Kole_1714 or MetaCyc_GHRV_1758_MONOMER or MetaCyc_GHRV_2001_MONOMER | -
R05222 | H(+) + GTP + adenosylcobinamide phosphate(1-) ⇌ diphosphate(3-) + adenosylcobinamide-GDP | intracellular | 2.7.7.62 | Kole_0454 or MetaCyc_GHRV_471_MONOMER | -
R05223 | H(+) + GMP(3-) + adenosylcobalamin ⇌ adenosylcobinamide-GDP + alpha-ribazole | intracellular | 2.7.8.26 | Kole_0456 or MetaCyc_GHRV_473_MONOMER | -
R04594 | alpha-ribazole + phosphate ⇌ alpha-ribazole 5'-phosphate(2-) + H2O | intracellular | 3.1.3.73 | MetaCyc_GHRV_636_MONOMER | -
Nicotinate-nucleotide:dimethylbenzimidazole phospho-D-ribosyltransferase | H(+) + alpha-ribazole 5'-phosphate(2-) + nicotinate ⇌ 5,6-dimethylbenzimidazole + nicotinate beta-D-ribonucleotide | intracellular | 2.4.2.21 | Kole_0453 or MetaCyc_GHRV_470_MONOMER | -
hydrogenobyrinic-acid-a,c-diamide:cobalt cobalt-ligase (ADP-forming) | H2O + ATP + Co(2+) + hydrogenobyrinate a,c-diamide ⇌ 3 H(+) + ADP + phosphate + cob(II)yrinic acid a,c diamide(4-) | intracellular | 6.6.1.2 | - | -
ATP:cobinamide Cobeta-adenosyltransferase | H(+) + cob(I)inamide + ATP ⇌ triphosphate(4-) + adenosylcobinamide | intracellular | 2.5.1.17 | Kole_0599 or MetaCyc_GHRV_463_MONOMER or MetaCyc_GHRV_618_MONOMER | -
R05221 | H(+) + ADP + adenosylcobinamide phosphate(1-) ⇌ ATP + adenosylcobinamide | intracellular | 2.7.1.156 | Kole_0454 | -
R06558 | H(+) + GTP + adenosylcobinamide ⇌ H(+) + GDP(2-) + adenosylcobinamide phosphate(1-) | intracellular | 2.7.1.156 | Kole_0454 | -
adenosylcobyric acid:(R)-1-aminopropan-2-yl phosphate ligase | H(+) + ADP + adenosylcobinamide phosphate(1-) + phosphate ⇌ (R)-1-ammoniopropan-2-yl phosphate(1-) + ATP + adenosylcobyrate | intracellular | 6.3.1.10 | - | -
ATP:cob(I)alamin Co-beta-adenosyltransferase | H(+) + ATP + cob(I)alamin ⇌ triphosphate(4-) + adenosylcobalamin | intracellular | 2.5.1.17 | MetaCyc_GHRV_463_MONOMER or MetaCyc_GHRV_618_MONOMER | -
protoheme ferro-lyase (protoporphyrin-forming) | 2 H(+) + heme b ⇌ Fe(2+) + Protoporphyrin | intracellular | 4.99.1.1 | - | -
Fe(II):oxygen oxidoreductase | 4 H(+) + 4 Fe(2+) + dioxygen ⇌ 4 Fe(3+) + 2 H2O | intracellular | 1.16.3.1 | Kole_0144 or MetaCyc_GHRV_152_MONOMER | -
protoporphyrinogen IX:menaquinone oxidoreductase | Protoporphyrin + 3 Menaquinol ⇌ protoporphyrinogen(2-) + 3 Menaquinone | intracellular | 1.3.5.3 | Kole_0641 | -
coproporphyrinogen-III:S-adenosyl-L-methionine oxidoreductase(decarboxylating) | 2 CO(2) + 2 5'-deoxyadenosine + protoporphyrinogen(2-) + 2 L-methionine zwitterion ⇌ 2 S-adenosyl-L-methionine + coproporphyrinogen III(4-) | intracellular | 1.3.99.22 | Kole_0323 or MetaCyc_GHRV_333_MONOMER or MetaCyc_GHRV_744_MONOMER | -
S-adenosyl-L-methionine:precorrin-4 C11 methyltransferase | H(+) + precorrin-5(8-) + S-adenosyl-L-homocysteine ⇌ precorrin-4(8-) + S-adenosyl-L-methionine | intracellular | 2.1.1.133 | - | -
Coproporphyrinogen:oxygen oxidoreductase(decarboxylating) | 2 H(+) + dioxygen + coproporphyrinogen III(4-) ⇌ 2 CO(2) + 2 H2O + protoporphyrinogen(2-) | intracellular | 1.3.3.3 | Kole_0323 | -
Uroporphyrinogen-III carboxy-lyase | 4 H(+) + uroporphyrinogen III(8-) ⇌ 4 CO(2) + coproporphyrinogen III(4-) | intracellular | 4.1.1.37 | - | -
protoporphyrinogen-IX:oxygen oxidoreductase | 3 hydrogen peroxide + Protoporphyrin ⇌ protoporphyrinogen(2-) + 3 dioxygen | intracellular | 1.3.3.4 | Kole_0641 | -
Magnesium-protoporphyrin IX chelatase | H2O + ATP + Mg(2+) + Protoporphyrin ⇌ 3 H(+) + ADP + phosphate + Mg-protoporphyrin | intracellular | 6.6.1.1 | MetaCyc_GHRV_410_MONOMER | -
Precorrin 8X 11,12-methylmutase | H(+) + precorrin-8X(7-) ⇌ hydrogenobyrinate | intracellular | 5.4.1.2 | - | -

Genes: Kole_0323, MetaCyc_GHRV_333_MONOMER, MetaCyc_GHRV_744_MONOMER, Kole_0144, MetaCyc_GHRV_152_MONOMER, Kole_1950, Kole_1714, MetaCyc_GHRV_1758_MONOMER, MetaCyc_GHRV_2001_MONOMER, Kole_0599, MetaCyc_GHRV_463_MONOMER, MetaCyc_GHRV_618_MONOMER, Kole_0454, MetaCyc_GHRV_471_MONOMER, Kole_0456, MetaCyc_GHRV_473_MONOMER, Kole_0453, MetaCyc_GHRV_470_MONOMER, Kole_0641, MetaCyc_GHRV_410_MONOMER, MetaCyc_GHRV_1151_MONOMER, MetaCyc_GHRV_1152_MONOMER, MetaCyc_GHRV_1487_MONOMER, MetaCyc_GHRV_636_MONOMER